One subsystem of ModelinRefCondition_pgp161_c (bgoli/cbmpy-dev), a genome-scale metabolic model of an organism or community that the file does not name: 70 reactions.
The model file names no subsystems; reactions are grouped by the subsystem or pathway that their identifiers have in BiGG, VMH, KEGG or MetaCyc, so a group may be only a fragment of its pathway.

- L-Glutamine + D-Fructose 6-phosphate -> L-Glutamate + D-Glucosamine 6-phosphate in the cytosol. glutamine-fructose-6-phosphate transaminase (EC 2.6.1.16), no gene assigned.
- D-Glucosamine 1-phosphate <-> D-Glucosamine 6-phosphate in the cytosol. phosphoglucosamine mutase (EC 5.4.2.10), no gene assigned.
- D-Glutamate <-> L-Glutamate in the cytosol. glutamate racemase (EC 5.1.1.3), no gene assigned.
- H+ + Nicotinamide adenine dinucleotide phosphate - reduced + Acetoacetyl-ACP <-> (3R)-3-Hydroxyacyl-[acyl-carrier protein] + Nicotinamide adenine dinucleotide phosphate in the cytosol. 3-oxoacyl-[acyl-carrier-protein] reductase (n-C4_0) (EC 1.1.1.100), no gene assigned.
- (3R)-3-Hydroxyacyl-[acyl-carrier protein] -> H2O + But-2-enoyl-[acyl-carrier protein] in the cytosol. 3-hydroxyacyl-[acyl-carrier-protein] dehydratase (n-C4_0) (EC 4.2.1.58), no gene assigned.
- H+ + But-2-enoyl-[acyl-carrier protein] + Nicotinamide adenine dinucleotide phosphate - reduced -> Nicotinamide adenine dinucleotide phosphate + Butyryl-ACP (n-C4_0ACP) in the cytosol. enoyl-[acyl-carrier-protein] reductase (NADPH) (n-C4_0) (EC 2.3.1.86), no gene assigned.
- H+ + Malonyl-[acyl-carrier protein] + Butyryl-ACP (n-C4_0ACP) -> CO2 + 3-Oxohexanoyl-[acyl-carrier protein] + acyl carrier protein in the cytosol. 3-oxoacyl-[acyl-carrier-protein] synthase (n-C6_0) (EC 2.3.1.86), no gene assigned.
- H+ + Nicotinamide adenine dinucleotide phosphate - reduced + 3-Oxohexanoyl-[acyl-carrier protein] <-> (R)-3-Hydroxyhexanoyl-[acyl-carrier protein] + Nicotinamide adenine dinucleotide phosphate in the cytosol. 3-oxoacyl-[acyl-carrier-protein] reductase (n-C6_0) (EC 1.1.1.100, 2.3.1.-, 2.3.1.85), no gene assigned.
- (R)-3-Hydroxyhexanoyl-[acyl-carrier protein] -> H2O + trans-Hex-2-enoyl-[acyl-carrier protein] in the cytosol. 3-hydroxyacyl-[acyl-carrier-protein] dehydratase (n-C6_0) (EC 2.3.1.-, 2.3.1.85, 2.3.1.86), no gene assigned.
- H+ + trans-Hex-2-enoyl-[acyl-carrier protein] + Nicotinamide adenine dinucleotide phosphate - reduced -> Nicotinamide adenine dinucleotide phosphate + Hexanoyl-ACP (n-C6_0ACP) in the cytosol. enoyl-[acyl-carrier-protein] reductase (NADPH) (n-C6_0) (EC 2.3.1.86), no gene assigned.
- H+ + Malonyl-[acyl-carrier protein] + Hexanoyl-ACP (n-C6_0ACP) -> CO2 + 3-Oxooctanoyl-[acyl-carrier protein] + acyl carrier protein in the cytosol. 3-oxoacyl-[acyl-carrier-protein] synthase (n-C8_0) (EC 2.3.1.86), no gene assigned.
- H+ + Nicotinamide adenine dinucleotide phosphate - reduced + 3-Oxooctanoyl-[acyl-carrier protein] <-> (R)-3-Hydroxyoctanoyl-[acyl-carrier protein] + Nicotinamide adenine dinucleotide phosphate in the cytosol. 3-oxoacyl-[acyl-carrier-protein] reductase (n-C8_0) (EC 1.1.1.100, 2.3.1.-, 2.3.1.85), no gene assigned.
- (R)-3-Hydroxyoctanoyl-[acyl-carrier protein] -> H2O + trans-Oct-2-enoyl-[acyl-carrier protein] in the cytosol. 3-hydroxyacyl-[acyl-carrier-protein] dehydratase (n-C8_0) (EC 2.3.1.-, 2.3.1.85, 2.3.1.86), no gene assigned.
- H+ + trans-Oct-2-enoyl-[acyl-carrier protein] + Nicotinamide adenine dinucleotide phosphate - reduced -> Nicotinamide adenine dinucleotide phosphate + Octanoyl-ACP (n-C8_0ACP) in the cytosol. enoyl-[acyl-carrier-protein] reductase (NADPH) (n-C8_0) (EC 2.3.1.86), no gene assigned.
- H+ + Malonyl-[acyl-carrier protein] + Octanoyl-ACP (n-C8_0ACP) -> CO2 + 3-Oxodecanoyl-[acyl-carrier protein] + acyl carrier protein in the cytosol. 3-oxoacyl-[acyl-carrier-protein] synthase (n-C10_0) (EC 2.3.1.86), no gene assigned.
- H+ + 3-Oxodecanoyl-[acyl-carrier protein] + Nicotinamide adenine dinucleotide phosphate - reduced <-> (R)-3-Hydroxydecanoyl-[acyl-carrier protein] + Nicotinamide adenine dinucleotide phosphate in the cytosol. 3-oxoacyl-[acyl-carrier-protein] reductase (n-C10_0) (EC 1.1.1.100, 2.3.1.-, 2.3.1.85), no gene assigned.
- (R)-3-Hydroxydecanoyl-[acyl-carrier protein] -> H2O + trans-Dec-2-enoyl-[acyl-carrier protein] in the cytosol. 3-hydroxyacyl-[acyl-carrier-protein] dehydratase (n-C10_0) (EC 2.3.1.-, 2.3.1.85, 2.3.1.86), no gene assigned.
- H+ + trans-Dec-2-enoyl-[acyl-carrier protein] + Nicotinamide adenine dinucleotide phosphate - reduced -> Nicotinamide adenine dinucleotide phosphate + Decanoyl-ACP (n-C10_0ACP) in the cytosol. enoyl-[acyl-carrier-protein] reductase (NADPH) (n-C10_0) (EC 2.3.1.86), no gene assigned.
- H+ + Malonyl-[acyl-carrier protein] + Decanoyl-ACP (n-C10_0ACP) -> CO2 + 3-Oxododecanoyl-[acyl-carrier protein] + acyl carrier protein in the cytosol. 3-oxoacyl-[acyl-carrier-protein] synthase (n-C12_0) (EC 2.3.1.86), no gene assigned.
- H+ + Nicotinamide adenine dinucleotide phosphate - reduced + 3-Oxododecanoyl-[acyl-carrier protein] <-> (R)-3-Hydroxydodecanoyl-[acyl-carrier protein] + Nicotinamide adenine dinucleotide phosphate in the cytosol. 3-oxoacyl-[acyl-carrier-protein] reductase (n-C12_0) (EC 1.1.1.100, 2.3.1.-, 2.3.1.85), no gene assigned.
- (R)-3-Hydroxydodecanoyl-[acyl-carrier protein] -> H2O + trans-Dodec-2-enoyl-[acyl-carrier protein] in the cytosol. 3-hydroxyacyl-[acyl-carrier-protein] dehydratase (n-C12_0) (EC 2.3.1.-, 2.3.1.85, 2.3.1.86), no gene assigned.
- H+ + trans-Dodec-2-enoyl-[acyl-carrier protein] + Nicotinamide adenine dinucleotide phosphate - reduced -> Nicotinamide adenine dinucleotide phosphate + Dodecanoyl-ACP (n-C12_0ACP) in the cytosol. enoyl-[acyl-carrier-protein] reductase (NADPH) (n-C12_0) (EC 2.3.1.86), no gene assigned.
- H+ + Malonyl-[acyl-carrier protein] + Dodecanoyl-ACP (n-C12_0ACP) -> CO2 + 3-Oxotetradecanoyl-[acyl-carrier protein] + acyl carrier protein in the cytosol. 3-oxoacyl-[acyl-carrier-protein] synthase (n-C14_0) (EC 2.3.1.86), no gene assigned.
- H+ + Nicotinamide adenine dinucleotide phosphate - reduced + 3-Oxotetradecanoyl-[acyl-carrier protein] -> (R)-3-Hydroxytetradecanoyl-[acyl-carrier protein] + Nicotinamide adenine dinucleotide phosphate in the cytosol. 3-oxoacyl-[acyl-carrier-protein] reductase (n-C14_0) (EC 1.1.1.100, 2.3.1.-, 2.3.1.85), no gene assigned.
- (R)-3-Hydroxytetradecanoyl-[acyl-carrier protein] -> H2O + trans-Tetradec-2-enoyl-[acyl-carrier protein] in the cytosol. 3-hydroxyacyl-[acyl-carrier-protein] dehydratase (n-C14_0) (EC 2.3.1.-, 2.3.1.85, 2.3.1.86), no gene assigned.
- H+ + trans-Tetradec-2-enoyl-[acyl-carrier protein] + Nicotinamide adenine dinucleotide phosphate - reduced -> Nicotinamide adenine dinucleotide phosphate + Myristoyl-ACP (n-C14_0ACP) in the cytosol. enoyl-[acyl-carrier-protein] reductase (NADPH) (n-C14_0) (EC 2.3.1.86), no gene assigned.
- H+ + Malonyl-[acyl-carrier protein] + Myristoyl-ACP (n-C14_0ACP) -> CO2 + 3-Oxohexadecanoyl-[acyl-carrier protein] + acyl carrier protein in the cytosol. 3-oxoacyl-[acyl-carrier-protein] synthase (n-C16_0) (EC 2.3.1.86), no gene assigned.
- H+ + Nicotinamide adenine dinucleotide phosphate - reduced + 3-Oxohexadecanoyl-[acyl-carrier protein] <-> R-3-hydroxypalmitoyl-[acyl-carrier protein] + Nicotinamide adenine dinucleotide phosphate in the cytosol. 3-oxoacyl-[acyl-carrier-protein] reductase (n-C16_0) (EC 1.1.1.100, 2.3.1.-, 2.3.1.85), no gene assigned.
- R-3-hydroxypalmitoyl-[acyl-carrier protein] -> H2O + trans-Hexadec-2-enoyl-[acyl-carrier protein] in the cytosol. 3-hydroxyacyl-[acyl-carrier-protein] dehydratase (n-C16_0) (EC 2.3.1.-, 2.3.1.85, 2.3.1.86), no gene assigned.
- H+ + trans-Hexadec-2-enoyl-[acyl-carrier protein] + Nicotinamide adenine dinucleotide phosphate - reduced -> Nicotinamide adenine dinucleotide phosphate + Palmitoyl-ACP (n-C16_0ACP) in the cytosol. enoyl-[acyl-carrier-protein] reductase (NADPH) (n-C16_0) (EC 1.3.1.10), no gene assigned.
- H+ + Malonyl-[acyl-carrier protein] + Palmitoyl-ACP (n-C16_0ACP) -> CO2 + 3-Oxooctadecanoyl-[acyl-carrier protein] + acyl carrier protein in the cytosol. 3-oxoacyl-[acyl-carrier-protein] synthase (n-C18_0) (EC 2.3.1.41), no gene assigned.
- H+ + Nicotinamide adenine dinucleotide phosphate - reduced + 3-Oxooctadecanoyl-[acyl-carrier protein] -> (R)-3-Hydroxyoctadecanoyl-[acyl-carrier protein] + Nicotinamide adenine dinucleotide phosphate in the cytosol. 3-oxoacyl-[acyl-carrier-protein] reductase (n-C18_0) (EC 1.1.1.100), no gene assigned.
- (R)-3-Hydroxyoctadecanoyl-[acyl-carrier protein] -> H2O + trans-octadec-2-enoyl-[acyl-carrier protein] in the cytosol. 3-hydroxyacyl-[acyl-carrier-protein] dehydratase (n-C18_0) (EC 2.3.1.-, 4.2.1.-, 4.2.1.61), no gene assigned.
- H+ + trans-octadec-2-enoyl-[acyl-carrier protein] + Nicotinamide adenine dinucleotide phosphate - reduced -> Nicotinamide adenine dinucleotide phosphate + Octadecanoyl-ACP (n-C18_0ACP) in the cytosol. enoyl-[acyl-carrier-protein] reductase (NADPH) (n-C18_0) (EC 1.3.1.10), no gene assigned.
- trans-Dec-2-enoyl-[acyl-carrier protein] <-> cis-dec-3-enoyl-[acyl-carrier protein] (n-C10_1) in the cytosol. trans-2-decenoyl-ACP isomerase, no gene assigned.
- H+ + Malonyl-[acyl-carrier protein] + cis-dec-3-enoyl-[acyl-carrier protein] (n-C10_1) -> CO2 + 3-oxo-cis-dodec-5-enoyl-[acyl-carrier protein] + acyl carrier protein in the cytosol. 3-oxoacyl-[acyl-carrier-protein] synthase (n-C12_1) (EC 2.3.1.41), no gene assigned.
- H+ + Nicotinamide adenine dinucleotide phosphate - reduced + 3-oxo-cis-dodec-5-enoyl-[acyl-carrier protein] -> (R)-3-hydroxy-cis-dodec-5-enoyl-[acyl-carrier protein] + Nicotinamide adenine dinucleotide phosphate in the cytosol. 3-oxoacyl-[acyl-carrier-protein] reductase (n-C12_1) (EC 1.1.1.100), no gene assigned.
- (R)-3-hydroxy-cis-dodec-5-enoyl-[acyl-carrier protein] -> H2O + trans-3-cis-5-dodecenoyl-[acyl-carrier protein] in the cytosol. 3-hydroxyacyl-[acyl-carrier-protein] dehydratase (n-C12_1) (EC 4.2.1.61), no gene assigned.
- H+ + trans-3-cis-5-dodecenoyl-[acyl-carrier protein] + Nicotinamide adenine dinucleotide phosphate - reduced -> Nicotinamide adenine dinucleotide phosphate + cis-dodec-5-enoyl-[acyl-carrier protein] (n-C12_1) in the cytosol. enoyl-[acyl-carrier-protein] reductase (NADPH) (n-C12_1) (EC 1.3.1.10), no gene assigned.
- H+ + Malonyl-[acyl-carrier protein] + cis-dodec-5-enoyl-[acyl-carrier protein] (n-C12_1) -> CO2 + 3-oxo-cis-myristol-7-eoyl-[acyl-carrier protein] + acyl carrier protein in the cytosol. 3-oxoacyl-[acyl-carrier-protein] synthase (n-C14_1) (EC 2.3.1.41), no gene assigned.
- H+ + Nicotinamide adenine dinucleotide phosphate - reduced + 3-oxo-cis-myristol-7-eoyl-[acyl-carrier protein] -> (R)-3-hydroxy-cis-myristol-7-eoyl-[acyl-carrier protein] + Nicotinamide adenine dinucleotide phosphate in the cytosol. 3-oxoacyl-[acyl-carrier-protein] reductase (n-C14_1) (EC 1.1.1.100), no gene assigned.
- (R)-3-hydroxy-cis-myristol-7-eoyl-[acyl-carrier protein] -> H2O + trans-3-cis-7-myristoleoyl-[acyl-carrier protein] in the cytosol. 3-hydroxyacyl-[acyl-carrier-protein] dehydratase (n-C14_1) (EC 4.2.1.61), no gene assigned.
- H+ + trans-3-cis-7-myristoleoyl-[acyl-carrier protein] + Nicotinamide adenine dinucleotide phosphate - reduced -> Nicotinamide adenine dinucleotide phosphate + cis-tetradec-7-enoyl-[acyl-carrier protein] (n-C14_1) in the cytosol. enoyl-[acyl-carrier-protein] reductase (NADPH) (n-C14_1) (EC 1.3.1.10), no gene assigned.
- H+ + Malonyl-[acyl-carrier protein] + cis-tetradec-7-enoyl-[acyl-carrier protein] (n-C14_1) -> CO2 + 3-oxo-cis-palm-9-eoyl-[acyl-carrier protein] + acyl carrier protein in the cytosol. 3-oxoacyl-[acyl-carrier-protein] synthase (n-C16_1) (EC 2.3.1.41), no gene assigned.
- H+ + Nicotinamide adenine dinucleotide phosphate - reduced + 3-oxo-cis-palm-9-eoyl-[acyl-carrier protein] -> (R)-3-hydroxy-cis-palm-9-eoyl-[acyl-carrier protein] + Nicotinamide adenine dinucleotide phosphate in the cytosol. 3-oxoacyl-[acyl-carrier-protein] reductase (n-C16_1) (EC 1.1.1.100), no gene assigned.
- (R)-3-hydroxy-cis-palm-9-eoyl-[acyl-carrier protein] -> H2O + trans-3-cis-9-palmitoleoyl-[acyl-carrier protein] in the cytosol. 3-hydroxyacyl-[acyl-carrier-protein] dehydratase (n-C16_1) (EC 4.2.1.61), no gene assigned.
- H+ + trans-3-cis-9-palmitoleoyl-[acyl-carrier protein] + Nicotinamide adenine dinucleotide phosphate - reduced -> Nicotinamide adenine dinucleotide phosphate + cis-hexadec-9-enoyl-[acyl-carrier protein] (n-C16_1) in the cytosol. enoyl-[acyl-carrier-protein] reductase (NADPH) (n-C16_1) (EC 1.3.1.10), no gene assigned.
- H+ + Malonyl-[acyl-carrier protein] + cis-hexadec-9-enoyl-[acyl-carrier protein] (n-C16_1) -> CO2 + 3-oxo-cis-vacc-11-enoyl-[acyl-carrier protein] + acyl carrier protein in the cytosol. 3-oxoacyl-[acyl-carrier-protein] synthase (n-C18_1) (EC 2.3.1.179), no gene assigned.
- H+ + Nicotinamide adenine dinucleotide phosphate - reduced + 3-oxo-cis-vacc-11-enoyl-[acyl-carrier protein] -> (R)-3-hydroxy-cis-vacc-11-enoyl-[acyl-carrier protein] + Nicotinamide adenine dinucleotide phosphate in the cytosol. 3-oxoacyl-[acyl-carrier-protein] reductase (n-C18_1) (EC 1.1.1.100), no gene assigned.
- (R)-3-hydroxy-cis-vacc-11-enoyl-[acyl-carrier protein] -> H2O + trans-3-cis-11-vacceoyl-[acyl-carrier protein] in the cytosol. 3-hydroxyacyl-[acyl-carrier-protein] dehydratase (n-C18_1) (EC 4.2.1.61), no gene assigned.
- H+ + trans-3-cis-11-vacceoyl-[acyl-carrier protein] + Nicotinamide adenine dinucleotide phosphate - reduced -> Nicotinamide adenine dinucleotide phosphate + cis-octadec-11-enoyl-[acyl-carrier protein] (n-C18_1) in the cytosol. enoyl-[acyl-carrier-protein] reductase (NADPH) (n-C18_1) (EC 1.3.1.10), no gene assigned.
- ATP + 2 D-Alanine <-> ADP + H+ + Phosphate + D-Alanyl-D-alanine in the cytosol. D-alanine-D-alanine ligase (reversible) (EC 6.3.2.4), no gene assigned.
- ATP + D-Alanyl-D-alanine + UDP-N-acetylmuramoyl-L-alanyl-D-gamma-glutamyl-meso-2,6-diaminopimelate -> ADP + H+ + Phosphate + UDP-N-acetylmuramoyl-L-alanyl-D-glutamyl-meso-2,6-diaminopimeloyl-D-alanyl-D-alanine in the cytosol. UDP-N-acetylmuramoyl-L-alanyl-D-glutamyl-meso-2,6-diaminopimeloyl-D-alanyl-D-alanine synthetase (EC 6.3.2.10), no gene assigned.
- Undecaprenyl phosphate + UDP-N-acetylmuramoyl-L-alanyl-D-glutamyl-meso-2,6-diaminopimeloyl-D-alanyl-D-alanine -> UMP + Undecaprenyl-diphospho-N-acetylmuramoyl-L-alanyl-D-glutamyl-meso-2,6-diaminopimeloyl-D-alanyl-D-alanine in the cytosol. phospho-N-acetylmuramoyl-pentapeptide-transferase (meso-2,6-diaminopimelate) (EC 2.7.8.13), no gene assigned.
- Undecaprenyl-diphospho-N-acetylmuramoyl-L-alanyl-D-glutamyl-meso-2,6-diaminopimeloyl-D-alanyl-D-alanine + UDP-N-acetyl-D-glucosamine -> H+ + UDP + Undecaprenyl-diphospho-N-acetylmuramoyl-(N-acetylglucosamine)-L-ala-D-glu-meso-2,6-diaminopimeloyl-D-ala-D-ala in the cytosol. UDP-N-acetylglucosamine-N-acetylmuramyl-(pentapeptide)pyrophosphoryl-undecaprenol N-acetylglucosamine transferase (EC 2.4.1.227), no gene assigned.
- H+ + GDP + D-Mannose 1-phosphate -> Phosphate + GDP-D-mannose in the cytosol. mannose-1-phosphate guanylyltransferase(GDP) (EC 2.7.7.22), no gene assigned.
- GDP-D-mannose -> H2O + GDP-4-dehydro-6-deoxy-D-mannose in the cytosol. GDP-D-mannose dehydratase (EC 4.2.1.47), no gene assigned.
- H2O + Undecaprenyl diphosphate -> H+ + Phosphate + Undecaprenyl phosphate in the cytosol. undecaprenyl-diphosphatase, no gene assigned.
- H+ + dTTP + D-Glucose 1-phosphate -> Diphosphate + dTDPglucose in the cytosol. glucose-1-phosphate thymidylyltransferase (EC 2.7.7.24), no gene assigned.
- dTDPglucose -> H2O + dTDP-4-dehydro-6-deoxy-D-glucose in the cytosol. dTDPglucose 4,6-dehydratase (EC 4.2.1.46), no gene assigned.
- dTDP-4-dehydro-6-deoxy-D-glucose -> dTDP-4-dehydro-6-deoxy-L-mannose in the cytosol. dTDP-4-dehydrorhamnose 3,5-epimerase (EC 5.1.3.13), no gene assigned.
- H+ + Nicotinamide adenine dinucleotide phosphate - reduced + dTDP-4-dehydro-6-deoxy-L-mannose -> Nicotinamide adenine dinucleotide phosphate + dTDP-L-rhamnose in the cytosol. dTDP-4-dehydrorhamnose reductase (EC 1.1.1.133), no gene assigned.
- H2O + 1D-myo-Inositol 1-phosphate -> Phosphate + myo-Inositol in the cytosol. myo-inositol 1-phosphatase (EC 3.1.3.25), no gene assigned.
- Acetyl-CoA + D-Glucosamine 1-phosphate -> H+ + Coenzyme A + N-Acetyl-D-glucosamine 1-phosphate in the cytosol. glucosamine-1-phosphate N-acetyltransferase (EC 2.3.1.157, 2.3.1.4), no gene assigned.
- H+ + UTP + N-Acetyl-D-glucosamine 1-phosphate -> Diphosphate + UDP-N-acetyl-D-glucosamine in the cytosol. UDP-N-acetylglucosamine diphosphorylase (EC 2.7.7.23), no gene assigned.
- Phosphoenolpyruvate + UDP-N-acetyl-D-glucosamine -> Phosphate + UDP-N-acetyl-3-O-(1-carboxyvinyl)-D-glucosamine in the cytosol. UDP-N-acetylglucosamine 1-carboxyvinyltransferase (EC 2.5.1.7), no gene assigned.
- H+ + Nicotinamide adenine dinucleotide phosphate - reduced + UDP-N-acetyl-3-O-(1-carboxyvinyl)-D-glucosamine -> Nicotinamide adenine dinucleotide phosphate + UDP-N-acetylmuramate in the cytosol. UDP-N-acetylenolpyruvoylglucosamine reductase (EC 1.3.1.98), no gene assigned.
- ATP + L-Alanine + UDP-N-acetylmuramate -> ADP + H+ + Phosphate + UDP-N-acetylmuramoyl-L-alanine in the cytosol. UDP-N-acetylmuramoyl-L-alanine synthetase (EC 6.3.2.8), no gene assigned.
- ATP + D-Glutamate + UDP-N-acetylmuramoyl-L-alanine -> ADP + H+ + Phosphate + UDP-N-acetylmuramoyl-L-alanyl-D-glutamate in the cytosol. UDP-N-acetylmuramoyl-L-alanyl-D-glutamate synthetase (EC 6.3.2.9), no gene assigned.
- ATP + meso-2,6-Diaminoheptanedioate + UDP-N-acetylmuramoyl-L-alanyl-D-glutamate -> ADP + H+ + Phosphate + UDP-N-acetylmuramoyl-L-alanyl-D-gamma-glutamyl-meso-2,6-diaminopimelate in the cytosol. UDP-N-acetylmuramoyl-L-alanyl-D-glutamyl-meso-2,6-diaminopimelate synthetase (EC 6.3.2.13), no gene assigned.

Subsystem: Cell Envelope Biosynthesis